Membrane Metabolism in Mycobacterium tuberculosis H37Rv
Subsystem of iNJ661 (mtefagh/sparseQFCA.jl), a genome-scale metabolic model of Mycobacterium tuberculosis H37Rv. It holds 6 reactions and 41 genes.
The model file names no subsystems; reactions are grouped by the subsystem or pathway that their identifiers have in BiGG, VMH, KEGG or MetaCyc, so a group may be only a fragment of its pathway.

1. AACPS11
   0.128232 C'-(3-Indolyl)-glycerol 3-phosphate [cytosol] + 2.17311 PIM1 [cytosol] + N-Acetyl-L-glutamate [cytosol] + L-Aspartate [cytosol] + 57.3688 ATP C10H12N5O13P3 [cytosol] + 2 Chorismate [cytosol] + 0.724138 CTP C9H12N3O14P3 [cytosol] + 2 (E,E,E,E,E,E,E,Z,Z) Decaprenyl diphosphate [cytosol] + 36.5595 DUMP C9H11N2O8P [cytosol] + D-Erythrose 4-phosphate [cytosol] + 2.84217e-14 Farnesyl diphosphate [cytosol] + 8.01845e-13 D-Glucose 6-phosphate [cytosol] + L-Glutamine [cytosol] + 0.00475525 GTP C10H12N5O14P3 [cytosol] + 30.625 H+ [cytosol] + Bicarbonate [cytosol] + 2 Isopentenyl diphosphate [cytosol] + 8 Malonyl-[acyl-carrier protein] [cytosol] + Nicotinamide adenine dinucleotide - reduced [cytosol] + 20 Nicotinamide adenine dinucleotide phosphate - reduced [cytosol] + 1.53159e-16 Nitrite [cytosol] + 0.724138 1,2-dihexadecanoyl-sn-glycerol 3-phosphate [cytosol] + 2 Phosphoenolpyruvate [cytosol] + 2.17311 Palmitoyl-CoA (n-C16:0CoA) [cytosol] + 18.3792 5-Phospho-alpha-D-ribose 1-diphosphate [cytosol] + 2 Pyruvate [cytosol] + Alpha-D-Ribose 5-phosphate [cytosol] + 3.85186e-34 L-Serine [cytosol] + 1.61955e-15 Sulfate [cytosol] + 1.11022e-16 Succinic semialdehyde [cytosol] + 2 L-Threonine [cytosol] + 50.5553 Reduced thioredoxin [cytosol] + 0.90566 L-Tryptophan [cytosol] + 8.01845e-13 UDPglucose [cytosol] + 14.8046 UMP C9H11N2O9P [cytosol] + 0.00475525 Uridine [cytosol] + 45.3768 UTP C9H11N2O15P3 [cytosol] + 19.3792 Xanthine [cytosol] → 3-Methyl-2-oxobutanoate [cytosol] + 5-O-(1-Carboxyvinyl)-3-phosphoshikimate [cytosol] + 7 ACP [cytosol] + 2.17311 Acyl phosphatidylinositol mannoside (tuberculosis) [cytosol] + N2-Acetyl-L-ornithine [cytosol] + 55.3688 ADP C10H12N5O10P2 [cytosol] + 2-Oxoglutarate [cytosol] + Beta-Alanine [cytosol] + 2 AMP C10H12N5O7P [cytosol] + 1.61955e-15 Adenosine 5'-phosphosulfate [cytosol] + Carbamoyl phosphate [cytosol] + 0.724138 CDP-1,2-dihexadecanoylglycerol [cytosol] + 10 CO2 [cytosol] + 2.17311 Coenzyme A [cytosol] + 42.738 DUDP C9H11N2O11P2 [cytosol] + 45.3768 DUTP C9H11N2O14P3 [cytosol] + 0.128232 Glyceraldehyde 3-phosphate [cytosol] + 0.00475525 GDP C10H12N5O11P2 [cytosol] + 59.5553 H2O [cytosol] + 2.90566 H+ [extracellular space] + 0.128232 Indole [cytosol] + L-Lactate [cytosol] + Nicotinamide adenine dinucleotide [cytosol] + 20 Nicotinamide adenine dinucleotide phosphate [cytosol] + 1.53159e-16 Ammonium hydroxide [cytosol] + Phenol palmitic acid ACP [cytosol] + 5 Phosphate [cytosol] + Prephenate [cytosol] + 23.1033 Diphosphate [cytosol] + 1.11022e-16 Succinate [cytosol] + 2 L-Threonine [extracellular space] + 50.5553 Oxidized thioredoxin [cytosol] + 8.01793e-13 Alpha,alpha'-Trehalose 6-phosphate [cytosol] + 5.24212e-17 Trehalose [cytosol] + 0.90566 L-Tryptophan [extracellular space] + 2 Undecaprenyl diphosphate [cytosol] + 8.63082 UDP C9H11N2O12P2 [cytosol] + 19.3792 Xanthosine 5'-phosphate [cytosol]
   Genes: argB [Rv1654] and ilvN [Rv3002c] and ilvX [Rv3509c] and argD [Rv1655] and argC [Rv1652] and panD [Rv3601c] and carA [Rv1383] and Rv1885c and Rv2949c and cdsA [Rv2881c] and aroG [Rv2178c] and ilvD [Rv0189c] and aroB [Rv2538c] and aroD [Rv2537c] and ilvC [Rv3001c] and Rv0694 and Rv2611c and nirB [Rv0252] and nirD [Rv0253] and sirA [Rv2391] and prsA [Rv1017c] and aroA [Rv3227] and nrdZ [Rv0570] and nrdF1 [Rv1981c] and cysD [Rv1285] and Rv1286 and aroE [Rv2552c] and aroK [Rv2539c] and gabD2 [Rv1731] and Rv3737 and trxB2 [Rv3913] and otsB1 [Rv2006] and otsB2 [Rv3372] and otsA [Rv3490] and trpB [Rv1612] and trpA [Rv1613] and trpB [Rv1612] and trpA [Rv1613] and Rv2361c and cmk [Rv1712]

2. FACOALPREPH
   ACP + ATP C10H12N5O13P3 + Phthiocerol precursor + 2.20719 Reduced thioredoxin + 2.20719 UDP C9H11N2O12P2 ⇌ AMP C10H12N5O7P + 2.20719 DUDP C9H11N2O11P2 + 2.20719 H2O + Diphosphate + Phthiocerol precursor bound ACP + 2.20719 Oxidized thioredoxin  (cytosol)
   Genes: fadD26 [Rv2930] and nrdZ [Rv0570] and nrdF1 [Rv1981c]

3. ARI
   2.5396 C'-(3-Indolyl)-glycerol 3-phosphate [cytosol] + 26.3885 ATP C10H12N5O13P3 [cytosol] + (E,E,E,E,E,E,E,Z,Z) decaprenyl phosphate [cytosol] + (E,E,E,E,E,E,E,Z,Z) Decaprenyl diphosphate [cytosol] + 26.3885 DUMP C9H11N2O8P [cytosol] + 156.031 Farnesyl diphosphate [cytosol] + 1.56671 D-Glucose 6-phosphate [cytosol] + 0.00170633 GTP C10H12N5O14P3 [cytosol] + 25.1454 H+ [cytosol] + 1249.25 Isopentenyl diphosphate [cytosol] + 7.94583 5-Phospho-alpha-D-ribose 1-diphosphate [cytosol] + 1.75592e-17 L-Serine [cytosol] + 3.55271e-15 Sulfate [cytosol] + 2.16606e-16 L-Threonine [cytosol] + 12.777 Reduced thioredoxin [cytosol] + 26.7138 L-Tryptophan [cytosol] + 1.53168 UDP C9H11N2O12P2 [cytosol] + 1.56671 UDPglucose [cytosol] + 0.00170633 Uridine [cytosol] + 9.67857 UTP C9H11N2O15P3 [cytosol] + 6.94583 Xanthine [cytosol] ⇌ 26.3885 ADP C10H12N5O10P2 [cytosol] + 3.55271e-15 Adenosine 5'-phosphosulfate [cytosol] + Decaprenylphosphoryl-beta-D-arabinofuranose [cytosol] + 29.4869 DUDP C9H11N2O11P2 [cytosol] + 9.67857 DUTP C9H11N2O14P3 [cytosol] + 2.5396 Glyceraldehyde 3-phosphate [cytosol] + 0.00170633 GDP C10H12N5O11P2 [cytosol] + 11.5632 H2O [cytosol] + 26.7138 H+ [extracellular space] + 2.5396 Indole [cytosol] + 1.21378 Phosphate [cytosol] + 1257.2 Diphosphate [cytosol] + 2.16606e-16 L-Threonine [extracellular space] + 12.777 Oxidized thioredoxin [cytosol] + 1.35293 Alpha,alpha'-Trehalose 6-phosphate [cytosol] + 0.213778 Trehalose [cytosol] + 26.7138 L-Tryptophan [extracellular space] + 157.031 Undecaprenyl diphosphate [cytosol] + 0.00170633 UMP C9H11N2O9P [cytosol] + 6.94583 Xanthosine 5'-phosphate [cytosol]
   Genes: nrdZ [Rv0570] and nrdF1 [Rv1981c] and cysD [Rv1285] and Rv1286 and Rv3737 and otsB1 [Rv2006] and otsB2 [Rv3372] and otsA [Rv3490] and trpB [Rv1612] and trpA [Rv1613] and trpB [Rv1612] and trpA [Rv1613] and Rv2361c and cmk [Rv1712]

4. PREPHACPH
   H2O + Phthiocerol precursor bound ACP → ACP + H+ + Phthiocerol precursor  (cytosol)
   Genes: tesA [Rv2928]

5. FASm220
   Arachidic acid + 3 H+ + (S)-Methylmalonyl-CoA + 2 Nicotinamide adenine dinucleotide phosphate - reduced + 0.319773 Reduced thioredoxin + 0.319773 UDP C9H11N2O12P2 → CO2 + Coenzyme A + 0.319773 DUDP C9H11N2O11P2 + 1.31977 H2O + Methyl behenic acid + 2 Nicotinamide adenine dinucleotide phosphate + 0.319773 Oxidized thioredoxin  (cytosol)
   Genes: mas [Rv2940c] and nrdZ [Rv0570] and nrdF1 [Rv1981c]

6. FASm240
   9 H+ + Methyl behenic acid + 3 (S)-Methylmalonyl-CoA + 6 Nicotinamide adenine dinucleotide phosphate - reduced + 0.319773 Reduced thioredoxin + 0.319773 UDP C9H11N2O12P2 → 3 CO2 + 3 Coenzyme A + 0.319773 DUDP C9H11N2O11P2 + 3.31977 H2O + 6 Nicotinamide adenine dinucleotide phosphate + Tetra-methyl octacosanoate + 0.319773 Oxidized thioredoxin  (cytosol)
   Genes: mas [Rv2940c] and mas [Rv2940c] and mas [Rv2940c] and nrdZ [Rv0570] and nrdF1 [Rv1981c]

Genes: argB, ilvN, ilvX, argD, argC, panD, carA, Rv1885c, Rv2949c, cdsA, aroG, ilvD, aroB, aroD, ilvC, Rv0694, Rv2611c, nirB, nirD, sirA, prsA, aroA, nrdZ, nrdF1, cysD, Rv1286, aroE, aroK, gabD2, Rv3737, trxB2, otsB1, otsB2, otsA, trpB, trpA, Rv2361c, cmk, mas, tesA, fadD26